One subsystem of AGORA2 Enterococcus faecalis 7430416 3, a genome-scale metabolic model of Enterococcus faecalis 7430416 3, version 2.01: 18 reactions and 2 genes.

reaction | equation | compartment | EC | gene rule | PMID
Hydrolysis of L-alanyl-L-aspartate | L-alanyl-L-aspartate + H2O <=> L-alanine + L-aspartate | cytosol | 3.4.11.23 | QA9_RS10465 or QA9_RS07970 | -
Hydrolysis of L-alanyl-L-glutamine | L-alanyl-L-glutamine + H2O <=> L-alanine + L-glutamine | cytosol | 3.4.11.23 | QA9_RS10465 or QA9_RS07970 | -
Hydrolysis of L-alanyl-L-glutamate | L-alanyl-L-glutamate + H2O <=> L-alanine + L-glutamate | cytosol | 3.4.11.23 | QA9_RS10465 or QA9_RS07970 | -
Hydrolysis of L-alanylglycine | L-alanylglycine + H2O <=> L-alanine + Glycine | cytosol | 3.4.11.23 | QA9_RS10465 or QA9_RS07970 | -
Hydrolysis of L-alanyl-L-histidine | L-alanyl-L-histidine + H2O <=> L-alanine + L-histidine | cytosol | 3.4.11.23 | QA9_RS10465 or QA9_RS07970 | -
Hydrolysis of L-alanyl-L-leucine | L-alanyl-L-leucine + H2O <=> L-alanine + L-leucine | cytosol | 3.4.11.23 | QA9_RS10465 or QA9_RS07970 | -
Hydrolysis of L-alanyl-L-threonine | L-alanyl-L-threonine + H2O <=> L-alanine + L-threonine | cytosol | 3.4.11.23 | QA9_RS10465 or QA9_RS07970 | -
Hydrolysis of L-methionyl-L-alanine | H2O + L-methionyl-L-alanine <=> L-alanine + L-methionine | cytosol | 3.4.11.23 | QA9_RS10465 or QA9_RS07970 | -
Hydrolysis of Glycyl-L-methionine | Glycyl-L-methionine + H2O <=> Glycine + L-methionine | cytosol | 3.4.11.23 | QA9_RS10465 or QA9_RS07970 | -
Hydrolysis of Glycyl-L-asparagine | Glycyl-L-asparagine + H2O <=> L-asparagine + Glycine | cytosol | 3.4.11.23 | QA9_RS10465 or QA9_RS07970 | -
Hydrolysis of Glycyl-L-aspartate | Glycyl-L-aspartate + H2O <=> L-aspartate + Glycine | cytosol | 3.4.11.23 | QA9_RS10465 or QA9_RS07970 | -
Hydrolysis of Glycyl-L-glutamine | Glycyl-L-glutamine + H2O <=> L-glutamine + Glycine | cytosol | 3.4.11.23 | QA9_RS10465 or QA9_RS07970 | -
Hydrolysis of Glycyl-L-glutamate | Glycyl-L-glutamate + H2O <=> L-glutamate + Glycine | cytosol | 3.4.11.23 | QA9_RS10465 or QA9_RS07970 | -
Hydrolysis of Glycylleucine | Glycylleucine + H2O <=> Glycine + L-leucine | cytosol | 3.4.11.2 | QA9_RS10465 or QA9_RS07970 | -
Hydrolysis of Glycylphenylalanine | Glycylphenylalanine + H2O <=> Glycine + L-phenylalanine | cytosol | 3.4.11.2 | QA9_RS10465 or QA9_RS07970 | -
Hydrolysis of Prolylglycine | Glycylproline + H2O <=> Glycine + L-proline | cytosol | 3.4.13.18 | QA9_RS10465 or QA9_RS07970 | -
Hydrolysis of Glycyl-L-tyrosine | Glycyl-L-tyrosine + H2O <=> Glycine + L-tyrosine | cytosol | 3.4.11.23 | QA9_RS10465 or QA9_RS07970 | -
Gly-Cys aminopeptidase | Gly-Cys + H2O => L-cysteine + Glycine | cytosol | - | QA9_RS10465 or QA9_RS07970 | -

Genes: QA9_RS10465, QA9_RS07970

Subsystem: Peptide metabolism